Model Exported from COBRA Toolbox (emilpaulitz/PCM): MetaCyc:L-proline biosynthesis I (from L-glutamate)
Organism: an organism or community that the file does not name
4 reactions.

1. ATP:L-glutamate 5-phosphotransferase, EC 2.7.2.11
   Adenosine 5-triphosphate + Glutamate + 2 H+, proton -> Adenosine 5-diphosphate + L-gamma-glutamyl  (chloroplast)

2. L-glutamate-5-semialdehyde:NADP+ 5-oxidoreductase (phosphorylating), EC 1.2.1.41
   NADPH + L-gamma-glutamyl -> NADP+ + Orthophosphate + H+, proton + L-glutamic  (chloroplast)

3. (spontaneous) (reversible)
   H2O, water + H+, proton + (S)-1-pyrroline-5-carboxylate -> L-glutamic  (chloroplast)

4. (spontaneous)
   L-glutamic -> H2O, water + H+, proton + (S)-1-pyrroline-5-carboxylate  (chloroplast)